Alternate Carbon Metabolism in Saccharomyces cerevisiae S288C
Subsystem of iMM904_NADcorrected_1127_FTHFLm_YPD (tlawrence3/Tasmanian-Devil), a genome-scale metabolic model of Saccharomyces cerevisiae S288C. It holds 24 reactions and 39 genes.

- UDPglucose => 1 3 beta D Glucan + H + UDP in the cytoplasm. 1 3 beta glucan synthase, encoded by ((ELO2 [YCR034W] and GSC2 [YGR032W]) and GAS2 [YLR343W]) or ((ELO2 [YCR034W] and GSC2 [YGR032W]) and GAS3 [YMR215W]) or ((ELO2 [YCR034W] and FKS3 [YMR306W]) and GAS3 [YMR215W]) or ((ELO2 [YCR034W] and FKS1 [YLR342W]) and GAS4 [YOL132W]) or ((ELO2 [YCR034W] and FKS3 [YMR306W]) and GAS4 [YOL132W]) or ((ELO2 [YCR034W] and GSC2 [YGR032W]) and GAS5 [YOL030W]) or ((ELO2 [YCR034W] and FKS1 [YLR342W]) and GAS5 [YOL030W]) or ((ELO2 [YCR034W] and FKS3 [YMR306W]) and GAS5 [YOL030W]) or ((ELO2 [YCR034W] and FKS1 [YLR342W]) and GAS2 [YLR343W]) or ((ELO2 [YCR034W] and FKS3 [YMR306W]) and GAS2 [YLR343W]) or ((ELO2 [YCR034W] and GSC2 [YGR032W]) and GAS4 [YOL132W]) or ((ELO2 [YCR034W] and FKS1 [YLR342W]) and GAS3 [YMR215W]) or ((ELO2 [YCR034W] and GSC2 [YGR032W]) and GAS1 [YMR307W]) or ((ELO2 [YCR034W] and FKS1 [YLR342W]) and GAS1 [YMR307W]) or ((ELO2 [YCR034W] and FKS3 [YMR306W]) and GAS1 [YMR307W]).
- 2 Acetaldehyde => R Acetoin in the cytoplasm. Acetaldehyde condensation, encoded by PDC1 [YLR044C] or PDC6 [YGR087C] or PDC5 [YLR134W].
- R R 2 3 Butanediol + NAD+ <=> R Acetoin + H + Nicotinamide adenine dinucleotide reduced in the cytoplasm. R R butanediol dehydrogenase (EC 1.1.1.4), encoded by BDH1 [YAL060W].
- H2O + Pectin => D_Galacturonate in the extracellular. Endopolygalacturonase extracellular, encoded by PGU1 [YJR153W].
- Glycogen + H2O => D_Glucose in the vacuole. glucan 1 4 alpha glucosidase vacuole, encoded by SGA1 [YIL099W].
- UDPglucose => Glycogen + H + UDP in the cytoplasm. glycogen synthase UDPGlc, encoded by (GLG1 [YKR058W] and GSY2 [YLR258W]) or (GLG1 [YKR058W] and GSY1 [YFR015C]) or (GLG2 [YJL137C] and GSY1 [YFR015C]) or (GLG2 [YJL137C] and GSY2 [YLR258W]).
- Glycogen + H2O => D_Glucose in the cytoplasm. glucan 1 4 alpha glucosidase, encoded by GDB1 [YPR184W].
- D_Glucose + H + Nicotinamide adenine dinucleotide phosphate reduced => NADP+ + D_Sorbitol in the cytoplasm. D sorbitol reductase (EC 1.1.1.19, 1.1.1.2, 1.1.1.21), encoded by GRE3 [YHR104W].
- NAD+ + D_Sorbitol => D_Fructose + H + Nicotinamide adenine dinucleotide reduced in the cytoplasm. D sorbitol dehydrogenase D fructose producing (EC 1.1.1.14, 1.1.1.15), encoded by SOR1 [YJR159W].
- Glycogen + Phosphate => D Glucose 1 phosphate in the cytoplasm. glycogen phosphorylase, encoded by GPH1 [YPR160W].
- H2O + UDPglucose => 1 4 alpha D Glucosyl n + H + UDP in the cytoplasm. glycogen starch synthase, encoded by (GLG1 [YKR058W] and GSY1 [YFR015C]) or (GLG2 [YJL137C] and GSY1 [YFR015C]) or (GLG1 [YKR058W] and GSY2 [YLR258W]) or (GLG2 [YJL137C] and GSY2 [YLR258W]).
- 1 4 alpha D Glucosyl n => Glycogen + H2O in the cytoplasm. 1 4 alpha glucan branching enzyme, encoded by GLC3 [YEL011W].
- Dihydroxyacetone_phosphate => Methylglyoxal + Phosphate in the cytoplasm. methylglyoxal synthase (EC 4.2.3.3), no gene assigned.
- H + Methylglyoxal + Nicotinamide adenine dinucleotide phosphate reduced => L_Lactaldehyde + NADP+ in the cytoplasm. L LactaldehydeNADP 1 oxidoreductase (EC 1.1.1.283, 1.2.1.49), encoded by GRE2 [YOL151W] or GRE3 [YHR104W].
- H2O + L_Lactaldehyde + NAD+ => 2 H + L_Lactate + Nicotinamide adenine dinucleotide reduced in the cytoplasm. lactaldehyde dehydrogenase (EC 1.2.1.22), no gene assigned.
- Reduced_glutathione + Methylglyoxal => R S Lactoylglutathione in the cytoplasm. lactoylglutathione lyase (EC 4.4.1.5), encoded by GLO1 [YML004C].
- H2O + R S Lactoylglutathione => Reduced_glutathione + H + D_Lactate in the cytoplasm. hydroxyacylglutathione hydrolase (EC 3.1.2.6), encoded by GLO2 [YDR272W].
- 2 Ferricytochrome_c [mitochondrion] + D_Lactate [cytoplasm] => 2 Ferrocytochrome_c [mitochondrion] + Pyruvate [cytoplasm]. D lactate dehydrogenase cytosolicmitochondrial, encoded by (CYC1 [YJR048W] and DLD1 [YDL174C]) or (CYC7 [YEL039C] and DLD1 [YDL174C]) or (CYC1 [YJR048W] and DLD3 [YEL071W]) or (CYC7 [YEL039C] and DLD3 [YEL071W]).
- NAD+ + L_Sorbitol => H + Nicotinamide adenine dinucleotide reduced + L_Sorbose in the cytoplasm. L sorbitol dehydrogenase L sorbose producing (EC 1.1.1.14), encoded by SOR1 [YJR159W].
- H2O + Sucrose => D_Fructose + D_Glucose in the extracellular. sucrose hydrolyzing enxyme extracellular (EC 2.4.1.10, 2.4.1.4, 2.4.1.9), encoded by SUC2 [YIL162W].
- D Glucose 6 phosphate + UDPglucose => H + alpha alpha Trehalose 6 phosphate + UDP in the cytoplasm. alpha alpha trehalose phosphate synthase UDP forming (EC 2.4.1.15), encoded by (TPS1 [YBR126C] and TPS2 [YDR074W] and TSL1 [YML100W]) or (TPS1 [YBR126C] and TPS2 [YDR074W] and TPS3 [YMR261C]).
- H2O + alpha alpha Trehalose 6 phosphate => Phosphate + Trehalose in the cytoplasm. trehalose phosphatase (EC 3.1.3.12), encoded by (TPS1 [YBR126C] and TPS2 [YDR074W] and TSL1 [YML100W]) or (TPS1 [YBR126C] and TPS2 [YDR074W] and TPS3 [YMR261C]).
- H2O + Trehalose => 2 D_Glucose in the cytoplasm. alpha alpha trehalase (EC 3.2.1.28), encoded by NTH1 [YDR001C] or NTH2 [YBR001C].
- H2O + Trehalose => 2 D_Glucose in the vacuole. alpha alpha trehalase vacuolar (EC 3.2.1.28), encoded by ATH1 [YPR026W].

Genes: ELO2, GSC2, GAS2, GAS3, FKS3, FKS1, GAS4, GAS5, GAS1, PDC1, PDC6, PDC5, BDH1, CYC1, DLD1, CYC7, DLD3, PGU1, GLC3, GDB1, SGA1, GPH1, GLG1, GSY2, GSY1, GLG2, GLO2, GRE2, GRE3, GLO1, SOR1, SUC2, TPS1, TPS2, TSL1, TPS3, NTH1, NTH2, ATH1